# Methane metabolism - Alpha proteobacterium HIMB59
KEGG pathway apc00680
Organism: Alpha proteobacterium HIMB59 (Prokaryotes > Bacteria > Alphaproteobacteria > unclassified Pelagibacteraceae)
Derived from the reference map by orthology, which does not show that the pathway is active here.
Class: Metabolism > Energy metabolism

Methane is metabolized principally by methanotrophs and methanogens in the global carbon cycle. Methanotrophs consume methane as the only source of carbon, while methanogens produce methane as a metabolic byproduct. Methylotrophs, which are microorganisms that can obtain energy for growth by oxidizing one-carbon compounds, such as methanol and methane, are situated between methanotrophs and methanogens. Methanogens can obtain energy for growth by converting a limited number of substrates to methane under anaerobic conditions. Three types of methanogenic pathways are known: CO2 to methane, methanol to methane, and acetate to methane. Methanogens use 2-mercaptoethanesulfonate (CoM; coenzyme M) as the terminal methyl carrier in methanogenesis and have four enzymes for CoM biosynthesis. Coenzyme B-Coenzyme M heterodisulfide reductase (Hdr), requiring for the final reaction steps of methanogenic pathway, is divided into two types: cytoplasmic HdrABC in most methanogens and membrane-bound HdrED in Methanosarcina species. In methanotrophs and methyltrophs methane is oxidized to form formaldehyde, which is at the diverging point for further oxidation to CO2 for energy source and assimilation for biosynthesis. There are three pathways that convert formaldehyde to C2 or C3 compounds: serine pathway, ribulose monophosphate pathway, and xylulose monophosphate pathway. The first two pathways are found in prokaryotes and the third is found in yeast. As a special case of methylotrophs, various amines can be used as carbon sources in trimethylamine metabolism.

## Formaldehyde assimilation, ribulose monophosphate pathway (module M00345, partly present)
(1) D-Ribulose 5-phosphate + Formaldehyde => D-arabino-Hex-3-ulose 6-phosphate. Reaction R05338. No gene is listed for this step.
(2) D-arabino-Hex-3-ulose 6-phosphate => D-Fructose 6-phosphate. Reaction R05339. No gene is listed for this step.
(3) D-Fructose 6-phosphate => D-Fructose 1,6-bisphosphate. ATP + D-Fructose 6-phosphate <=> ADP + D-Fructose 1,6-bisphosphate (R00756, EC 2.7.1.11). Catalysed by ATP-dependent phosphofructokinase / diphosphate-dependent phosphofructokinase: HIMB59_00006390.
(4) D-Fructose 1,6-bisphosphate <=> D-Glyceraldehyde 3-phosphate. D-Fructose 1,6-bisphosphate <=> Glycerone phosphate + D-Glyceraldehyde 3-phosphate (R01068, EC 4.1.2.13). Catalysed by fructose-bisphosphate aldolase, class II: HIMB59_00006800; fructose-bisphosphate aldolase, class I: HIMB59_00000490.

## Further reactions
  Glycine => L-Serine. 5,10-Methylenetetrahydrofolate + Glycine + H2O <=> Tetrahydrofolate + L-Serine (R00945, EC 2.1.2.1). Catalysed by glycine hydroxymethyltransferase: HIMB59_00014110.
  L-Serine => Hydroxypyruvate. L-Serine + Glyoxylate <=> Hydroxypyruvate + Glycine (R00588, EC 2.6.1.45). Catalysed by alanine-glyoxylate transaminase / serine-glyoxylate transaminase / serine-pyruvate transaminase: HIMB59_00013910.
  2-Phospho-D-glycerate <=> Phosphoenolpyruvate. 2-Phospho-D-glycerate <=> Phosphoenolpyruvate + H2O (R00658, EC 4.2.1.11). Catalysed by enolase 1/2/3: HIMB59_00012320.
  Oxaloacetate => (S)-Malate. (S)-Malate + NAD+ <=> Oxaloacetate + NADH + H+ (R00342, EC 1.1.1.37). Catalysed by malate dehydrogenase: HIMB59_00002650.
  (2R)-3-Sulfolactate => 3-Sulfopyruvate. (2R)-3-Sulfolactate + NAD+ <=> 3-Sulfopyruvate + NADH + H+ (R07136, EC 1.1.1.37). Catalysed by malate dehydrogenase: HIMB59_00002650.
  D-Fructose 1,6-bisphosphate => D-Fructose 6-phosphate. D-Fructose 1,6-bisphosphate + H2O <=> D-Fructose 6-phosphate + Orthophosphate (R00762, EC 3.1.3.11). Catalysed by fructose-1,6-bisphosphatase II / sedoheptulose-1,7-bisphosphatase: HIMB59_00013940.
  L-Serine => 5,10-Methylenetetrahydromethanopterin. L-Serine + 5,6,7,8-Tetrahydromethanopterin <=> 5,10-Methylenetetrahydromethanopterin + Glycine + H2O (R09099, EC 2.1.2.1). Catalysed by glycine hydroxymethyltransferase: HIMB59_00014110.
  Formate => CO2. Formate + NAD+ <=> H+ + CO2 + NADH (R00519, EC 1.17.1.9). Catalysed by formate dehydrogenase major subunit: HIMB59_00009930; formate dehydrogenase beta subunit: HIMB59_00009920.
  Methylamine => N-Methyl-L-glutamate. Methylamine + L-Glutamate <=> Ammonia + N-Methyl-L-glutamate (R01586, EC 2.1.1.21). Catalysed by methylamine---glutamate N-methyltransferase subunit A: HIMB59_00013220, HIMB59_00013290; methylamine---glutamate N-methyltransferase subunit B: HIMB59_00013210, HIMB59_00013280; methylamine---glutamate N-methyltransferase subunit C: HIMB59_00013200.
  Trimethylamine => Trimethylamine N-oxide. Trimethylamine + NADPH + H+ + Oxygen <=> Trimethylamine N-oxide + NADP+ + H2O (R05623, EC 1.14.13.148). Catalysed by trimethylamine monooxygenase: HIMB59_00013340.
  Trimethylamine N-oxide => Dimethylamine. Trimethylamine N-oxide <=> Dimethylamine + Formaldehyde (R02512, EC 4.1.2.32). Catalysed by trimethylamine-oxide aldolase: HIMB59_00013390.
